Nucleotide metabolism - Bifidobacterium animalis subsp. lactis ATCC 27673
KEGG pathway banl01232
Organism: Bifidobacterium animalis subsp. lactis ATCC 27673 (Prokaryotes > Bacteria > Actinomycetota > Bifidobacterium)
Projected from a reference pathway through KEGG orthologs, so not all of it need apply to this organism.
Class: Pathway map

Guanine ribonucleotide biosynthesis, IMP => GDP,GTP (module M00050, partly present)
Step 1: IMP => Xanthosine 5'-phosphate. IMP + NAD+ + H2O <=> Xanthosine 5'-phosphate + NADH + H+ (R01130, EC 1.1.1.205). Catalysed by IMP dehydrogenase: BLAC_02665, BLAC_03920.
Step 2: Xanthosine 5'-phosphate => GMP. ATP + Xanthosine 5'-phosphate + Ammonia <=> AMP + Diphosphate + GMP (R01230, EC 6.3.5.2). Catalysed by GMP synthase (glutamine-hydrolysing): guaA (BLAC_04905). Alternatively: ATP + Xanthosine 5'-phosphate + L-Glutamine + H2O <=> AMP + Diphosphate + GMP + L-Glutamate (R01231, EC 6.3.5.2). Catalysed by GMP synthase (glutamine-hydrolysing): guaA.
Step 3: GMP <=> GDP. ATP + GMP <=> ADP + GDP (R00332, EC 2.7.4.8). Catalysed by guanylate kinase: gmk (BLAC_03160).
Step 4: GDP <=> GTP. Reaction R00330. No gene is listed for this step.

Deoxyribonucleotide biosynthesis, ADP/GDP/CDP/UDP => dATP/dGTP/dCTP/dUTP (module M00053, partly present)
Step 1: ADP => dADP. dADP + Thioredoxin disulfide + H2O <=> Thioredoxin + ADP (R02017, EC 1.17.4.1). Catalysed by ribonucleoside-diphosphate reductase alpha chain: BLAC_01640; ribonucleoside-diphosphate reductase beta chain: nrdF (BLAC_01635).
Step 2: dADP <=> dATP. Reaction R01137. No gene is listed for this step.
Step 3: New starting compound: GDP => dGDP. dGDP + Thioredoxin disulfide + H2O <=> GDP + Thioredoxin (R02019, EC 1.17.4.1). Catalysed by ribonucleoside-diphosphate reductase alpha chain: BLAC_01640; ribonucleoside-diphosphate reductase beta chain: nrdF.
Step 4: dGDP <=> dGTP. Reaction R01857. No gene is listed for this step.
Step 5: New starting compound: CDP => dCDP. dCDP + Thioredoxin disulfide + H2O <=> Thioredoxin + CDP (R02024, EC 1.17.4.1). Catalysed by ribonucleoside-diphosphate reductase alpha chain: BLAC_01640; ribonucleoside-diphosphate reductase beta chain: nrdF.
Step 6: dCDP <=> dCTP. Reaction R02326. No gene is listed for this step.
Step 7: New starting compound: UDP <=> dUDP. dUDP + Thioredoxin disulfide + H2O <=> Thioredoxin + UDP (R02018, EC 1.17.4.1). Catalysed by ribonucleoside-diphosphate reductase alpha chain: BLAC_01640; ribonucleoside-diphosphate reductase beta chain: nrdF.
Step 8: dUDP <=> dUTP. Reaction R02331. No gene is listed for this step.

Pyrimidine deoxyribonucleotide biosynthesis, UDP => dTTP (module M00938, partly present)
Step 1: UDP <=> dUDP. Reaction R02018 (BLAC_01640, nrdF), as in step 7 of module M00053.
Step 2: dUDP <=> dUTP. Reaction R02331. No gene is listed for this step.
Step 3: dUTP => dUMP. dUTP + H2O <=> dUMP + Diphosphate (R02100, EC 3.6.1.23). Catalysed by dUTP diphosphatase: BLAC_05500.
Step 4: dUMP => dTMP. dUMP + 5,10-Methylenetetrahydrofolate <=> Dihydrofolate + dTMP (R02101, EC 2.1.1.45). Catalysed by thymidylate synthase: thyA (BLAC_02310).
Step 5: dTMP => dTDP. ATP + dTMP <=> ADP + dTDP (R02094, EC 2.7.4.9). Catalysed by dTMP kinase: BLAC_01150.
Step 6: dTDP <=> dTTP. Reaction R02093. No gene is listed for this step.

Adenine ribonucleotide degradation, AMP => Urate (module M00958, partly present)
Step 1: AMP => IMP. Reaction R00181. No gene is listed for this step.
Step 2: IMP => Inosine. IMP + H2O <=> Inosine + Orthophosphate (R01126, EC 3.1.3.5). Catalysed by 5'-nucleotidase: BLAC_02345.
Step 3: From the substrate of step 1: AMP => Adenosine. AMP + H2O <=> Adenosine + Orthophosphate (R00183, EC 3.1.3.5). Catalysed by 5'-nucleotidase: BLAC_02345.
Step 4: Adenosine => Inosine. Adenosine + H2O <=> Inosine + Ammonia (R01560, EC 3.5.4.4). Catalysed by purine-nucleoside/S-methyl-5'-thioadenosine phosphorylase / adenosine deaminase: BLAC_01665.
Step 5: Inosine <=> Hypoxanthine. Inosine + Orthophosphate <=> Hypoxanthine + alpha-D-Ribose 1-phosphate (R01863, EC 2.4.2.1). Catalysed by purine-nucleoside/S-methyl-5'-thioadenosine phosphorylase / adenosine deaminase: BLAC_01665.
Step 6: Hypoxanthine => Xanthine. Reaction R01768 or R01769. No gene is listed for this step.
Step 7: Xanthine => Urate. Reaction R02103 or R02107. No gene is listed for this step.

Adenine ribonucleotide biosynthesis, IMP => ADP,ATP (module M00049, partly present)
Step 1: IMP => N6-(1,2-Dicarboxyethyl)-AMP. GTP + IMP + L-Aspartate <=> GDP + Orthophosphate + N6-(1,2-Dicarboxyethyl)-AMP (R01135, EC 6.3.4.4). Catalysed by adenylosuccinate synthase: BLAC_00635.
Step 2: N6-(1,2-Dicarboxyethyl)-AMP => AMP. N6-(1,2-Dicarboxyethyl)-AMP <=> Fumarate + AMP (R01083, EC 4.3.2.2). Catalysed by adenylosuccinate lyase: BLAC_03240.
Step 3: AMP <=> ADP. ATP + AMP <=> 2 ADP (R00127, EC 2.7.4.3). Catalysed by adenylate kinase: adk (BLAC_02020).
Step 4: ADP <=> ATP. Reaction R00331. No gene is listed for this step.

Pyrimidine ribonucleotide biosynthesis, UMP => UDP/UTP,CDP/CTP (module M00052, partly present)
Step 1: UMP <=> UDP. ATP + UMP <=> ADP + UDP (R00158, EC 2.7.4.22). Catalysed by uridylate kinase: pyrH (BLAC_03950).
Step 2: UDP <=> UTP. Reaction R00156. No gene is listed for this step.
Step 3: UTP => CTP. ATP + UTP + Ammonia <=> ADP + Orthophosphate + CTP (R00571, EC 6.3.4.2). Catalysed by CTP synthase: pyrG (BLAC_04680). Alternatively: ATP + UTP + L-Glutamine + H2O <=> ADP + Orthophosphate + CTP + L-Glutamate (R00573, EC 6.3.4.2). Catalysed by CTP synthase: pyrG.
Step 4: CTP <=> CDP. Reaction R00570. No gene is listed for this step.

Guanine ribonucleotide degradation, GMP => Urate (module M00959, partly present)
Step 1: GMP => Guanosine. GMP + H2O <=> Guanosine + Orthophosphate (R01227, EC 3.1.3.5). Catalysed by 5'-nucleotidase: BLAC_02345.
Step 2: Guanosine <=> Guanine. Guanosine + Orthophosphate <=> Guanine + alpha-D-Ribose 1-phosphate (R02147, EC 2.4.2.1). Catalysed by purine-nucleoside/S-methyl-5'-thioadenosine phosphorylase / adenosine deaminase: BLAC_01665.
Step 3: Guanine => Xanthine. Reaction R01676. No gene is listed for this step.
Step 4: Xanthine => Urate. Reaction R02103 or R02107. No gene is listed for this step.

Further reactions
Adenine <=> AMP. AMP + Diphosphate <=> Adenine + 5-Phospho-alpha-D-ribose 1-diphosphate (R00190, EC 2.4.2.7). Catalysed by adenine phosphoribosyltransferase: BLAC_04185.
Adenine => Hypoxanthine. Adenine + H2O <=> Hypoxanthine + Ammonia (R01244, EC 3.5.4.2). Catalysed by adenine deaminase: BLAC_04850.
Hypoxanthine => IMP. IMP + Diphosphate <=> Hypoxanthine + 5-Phospho-alpha-D-ribose 1-diphosphate (R01132, EC 2.4.2.8). Catalysed by hypoxanthine phosphoribosyltransferase: BLAC_02510.
dGMP => Deoxyguanosine. dGMP + H2O <=> Deoxyguanosine + Orthophosphate (R01968, EC 3.1.3.5). Catalysed by 5'-nucleotidase: BLAC_02345.
Guanine => GMP. GMP + Diphosphate <=> Guanine + 5-Phospho-alpha-D-ribose 1-diphosphate (R01229, EC 2.4.2.22, 2.4.2.8). Catalysed by hypoxanthine phosphoribosyltransferase: BLAC_02510; xanthine phosphoribosyltransferase: BLAC_04780.
dGMP <=> dGDP. ATP + dGMP <=> ADP + dGDP (R02090, EC 2.7.4.8). Catalysed by guanylate kinase: gmk.
Uracil => UMP. UMP + Diphosphate <=> Uracil + 5-Phospho-alpha-D-ribose 1-diphosphate (R00966, EC 2.4.2.9). Catalysed by uracil phosphoribosyltransferase: upp (BLAC_01040).
UMP => Uridine. UMP + H2O <=> Uridine + Orthophosphate (R00963, EC 3.1.3.5). Catalysed by 5'-nucleotidase: BLAC_02345.
Uridine => Uracil. Uridine + H2O <=> Uracil + D-Ribose (R01080, EC 3.2.2.3). Catalysed by inosine/uridine nucleosidase: BLAC_07285.
CMP => Cytidine. CMP + H2O <=> Cytidine + Orthophosphate (R00511, EC 3.1.3.5). Catalysed by 5'-nucleotidase: BLAC_02345.
dUMP => dUDP. ATP + dUMP <=> ADP + dUDP (R02098, EC 2.7.4.9). Catalysed by dTMP kinase: BLAC_01150.
dUMP => Deoxyuridine. dUMP + H2O <=> Deoxyuridine + Orthophosphate (R02102, EC 3.1.3.5). Catalysed by 5'-nucleotidase: BLAC_02345.
dCMP => Deoxycytidine. dCMP + H2O <=> Deoxycytidine + Orthophosphate (R01664, EC 3.1.3.5). Catalysed by 5'-nucleotidase: BLAC_02345.
dCTP => dUTP. dCTP + H2O <=> dUTP + Ammonia (R02325, EC 3.5.4.13). Catalysed by dCTP deaminase: dcd (BLAC_07975).
dTMP => Thymidine. dTMP + H2O <=> Thymidine + Orthophosphate (R01569, EC 3.1.3.5). Catalysed by 5'-nucleotidase: BLAC_02345.
dTTP => dTMP. dTTP + H2O <=> dTMP + Diphosphate (R11323, EC 3.6.1.-). Catalysed by nucleoside triphosphate pyrophosphatase: BLAC_07000.
Inosine => Hypoxanthine. Inosine + H2O <=> Hypoxanthine + D-Ribose (R01770, EC 3.2.2.2). Catalysed by inosine/uridine nucleosidase: BLAC_07285.
Adenosine <=> Adenine. Adenosine + Orthophosphate <=> Adenine + alpha-D-Ribose 1-phosphate (R01561, EC 2.4.2.1). Catalysed by purine-nucleoside/S-methyl-5'-thioadenosine phosphorylase / adenosine deaminase: BLAC_01665.
Xanthine => Xanthosine 5'-phosphate. Xanthosine 5'-phosphate + Diphosphate <=> Xanthine + 5-Phospho-alpha-D-ribose 1-diphosphate (R02142, EC 2.4.2.22, 2.4.2.8). Catalysed by hypoxanthine phosphoribosyltransferase: BLAC_02510; xanthine phosphoribosyltransferase: BLAC_04780.
Xanthosine 5'-phosphate => Xanthosine. Xanthosine 5'-phosphate + H2O <=> Xanthosine + Orthophosphate (R02719, EC 3.1.3.5). Catalysed by 5'-nucleotidase: BLAC_02345.
ATP => dATP. ATP + Formate <=> dATP + CO2 + H2O (R11634, EC 1.1.98.6). Catalysed by ribonucleoside-triphosphate reductase (formate): BLAC_06575.
GTP => dGTP. GTP + Formate <=> dGTP + CO2 + H2O (R11633, EC 1.1.98.6). Catalysed by ribonucleoside-triphosphate reductase (formate): BLAC_06575.
UTP => UMP. UTP + H2O <=> UMP + Diphosphate (R00662, EC 3.6.1.-). Catalysed by nucleoside triphosphate pyrophosphatase: BLAC_07000.
UTP => dUTP. UTP + Formate <=> dUTP + CO2 + H2O (R11635, EC 1.1.98.6). Catalysed by ribonucleoside-triphosphate reductase (formate): BLAC_06575.
CTP => CMP. CTP + H2O <=> CMP + Diphosphate (R00515, EC 3.6.1.-). Catalysed by nucleoside triphosphate pyrophosphatase: BLAC_07000.
CTP => dCTP. CTP + Formate <=> dCTP + CO2 + H2O (R11636, EC 1.1.98.6). Catalysed by ribonucleoside-triphosphate reductase (formate): BLAC_06575.
XTP => Xanthosine 5'-phosphate. XTP + H2O <=> Xanthosine 5'-phosphate + Diphosphate (R02720, EC 3.6.1.66). Catalysed by XTP/dITP diphosphohydrolase: BLAC_01455.
dITP => 2'-Deoxyinosine 5'-phosphate. dITP + H2O <=> 2'-Deoxyinosine 5'-phosphate + Diphosphate (R03531, EC 3.6.1.66). Catalysed by XTP/dITP diphosphohydrolase: BLAC_01455.
2'-Deoxyinosine 5'-phosphate => Deoxyinosine. 2'-Deoxyinosine 5'-phosphate + H2O <=> Deoxyinosine + Orthophosphate (R12958, EC 3.1.3.5). Catalysed by 5'-nucleotidase: BLAC_02345.
dAMP <=> dADP. ATP + dAMP <=> ADP + dADP (R01547, EC 2.7.4.3). Catalysed by adenylate kinase: adk.
dAMP => Deoxyadenosine. dAMP + H2O <=> Deoxyadenosine + Orthophosphate (R02088, EC 3.1.3.5). Catalysed by 5'-nucleotidase: BLAC_02345.
